pyruvate fermentation to butanol I in Phenylobacterium zucineum
Subsystem of Phenylobacterium-zucineum (paromita98/RECONSTRUCTION-OF-GENOME-SCALE-METABOLIC-MODEL), a genome-scale metabolic model of Phenylobacterium zucineum. It holds 30 reactions and 20 genes.

reaction | equation | compartment | EC | gene rule | PMID
rxn00765_c0: Glycerol:NADP+ oxidoreductase | NADP + Glycerol <=> H+ + NADPH + D-Glyceraldehyde | cytosol | 1.1.1.21, 1.1.1.139 | - | -
rxn00869_c0: butanal:NAD+ oxidoreductase (CoA-acylating) | NAD + CoA + Butanal <=> H+ + NADH + Butyryl-CoA | cytosol | 1.2.1.10 | - | -
rxn00874_c0: butanoyl-CoA:acetyl-CoA C-butanoyltransferase | Acetyl-CoA + Butyryl-CoA <=> CoA + 3-Oxohexanoyl-CoA | cytosol | 2.3.1.9, 2.3.1.16 | NC_011144_1_3651537_3652730 or NC_011144_1_438649_439815 | -
rxn03249_c0: (S)-Hydroxyhexanoyl-CoA:NAD+ oxidoreductase | NAD + (S)-Hydroxyhexanoyl-CoA <=> H+ + NADH + 3-Oxohexanoyl-CoA | cytosol | 1.1.1.35 | NC_011144_1_3649523_3651433 | -
rxn01451_c0: (S)-3-Hydroxybutanoyl-CoA:NAD+ oxidoreductase | NAD + (S)-3-Hydroxybutyryl-CoA <=> H+ + NADH + Acetoacetyl-CoA | cytosol | 1.1.1.35 | NC_011144_1_3649523_3651433 | -
rxn00178_c0: Acetyl-CoA:acetyl-CoA C-acetyltransferase | 2 Acetyl-CoA <=> CoA + Acetoacetyl-CoA | cytosol | 2.3.1.9 | NC_011144_1_1249111_1247864 or NC_011144_1_2245783_2244569 or NC_011144_1_2677146_2675965 or NC_011144_1_2871891_2870728 or NC_011144_1_3651534_3652730 or NC_011144_1_438655_439815 or NC_011144_1_840349_839177 | -
rxn02167_c0: (S)-3-Hydroxybutanoyl-CoA hydro-lyase | (S)-3-Hydroxybutyryl-CoA <=> H2O + Crotonyl-CoA | cytosol | 4.2.1.150 | - | -
rxn02168_c0: (3R)-3-Hydroxybutanoyl-CoA hydro-lyase | (R)-3-Hydroxybutanoyl-CoA <=> H2O + Crotonyl-CoA | cytosol | 4.2.1.150 | - | -
rxn03874_c0: rxn03874 | H+ + H2O + Crotonyl-CoA <=> 3-Hydroxybutanoyl-CoA | cytosol | 4.2.1.150 | - | -
rxn90001_c0: Butyryl-CoA dehydrogenase (Etf complex) | 2 NADH + Crotonyl-CoA + 2 Oxidizedferredoxin => 2 NAD + Butyryl-CoA + 2 Reducedferredoxin | cytosol | 1.3.1.109 | NC_011144_1_1461261_1462418 or NC_011144_1_1885801_1884668 or NC_011144_1_2678619_2677510 or NC_011144_1_2740088_2738955 or NC_011144_1_2898465_2897332 or NC_011144_1_392326_391217 or NC_011144_1_984620_985723 | -
rxn05938_c0: pyruvate ferredoxin oxidoreductase | CO2 + H+ + Acetyl-CoA + 2 Reducedferredoxin <=> Pyruvate + CoA + 2 Oxidizedferredoxin | cytosol | 1.2.7.1 | NC_011143_1_150531_147004 | -
rxn10951_c0: PDH2 | Pyruvate + 2 H+ + CoA + FMN => CO2 + Acetyl-CoA + FMNH2 | cytosol | 1.2.7.1, 1.2.7.2 | NC_011143_1_150531_147004 | -
rxn05940_c0: 2-oxobutanoate:ferredoxin 2-oxidoreductase (CoA-propionylating) | CoA + 2-Oxobutyrate + 2 Oxidizedferredoxin => CO2 + H+ + Propionyl-CoA + 2 Reducedferredoxin | cytosol | 1.2.7.1, 1.2.7.2 | NC_011143_1_152182_150575 | -
rxn03239_c0: (S)-3-Hydroxyhexadecanoyl-CoA:NAD+ oxidoreductase | NAD + (S)-3-Hydroxyhexadecanoyl-CoA <=> H+ + NADH + 3-Oxopalmitoyl-CoA | cytosol | 1.1.1.35 | NC_011144_1_3649523_3651433 | -
rxn03242_c0: (S)-3-Hydroxydodecanoyl-CoA:NAD+ oxidoreductase | NAD + (S)-3-Hydroxydodecanoyl-CoA <=> H+ + NADH + 3-Oxododecanoyl-CoA | cytosol | 1.1.1.35 | NC_011144_1_3649523_3651433 | -
rxn03244_c0: (S)-Hydroxydecanoyl-CoA:NAD+ oxidoreductase | NAD + (S)-Hydroxydecanoyl-CoA <=> H+ + NADH + 3-Oxodecanoyl-CoA | cytosol | 1.1.1.35 | NC_011144_1_3649523_3651433 | -
rxn03246_c0: (S)-Hydroxyoctanoyl-CoA:NAD+ oxidoreductase | NAD + (S)-Hydroxyoctanoyl-CoA <=> H+ + NADH + 3-Oxooctanoyl-CoA | cytosol | 1.1.1.35 | NC_011144_1_3649523_3651433 | -
rxn03287_c0: 3alpha,7alpha,24-trihydroxy-5beta-cholestanoyl-CoA:NAD+ oxidoreductase | NAD + 3alpha,7alpha,24-Trihydroxy-5beta-cholestanoyl-CoA <=> H+ + NADH + 3alpha,7alpha-Dihydroxy-5beta-24-oxocholestanoyl-CoA | cytosol | 1.1.1.35 | NC_011144_1_3649523_3651433 | -
rxn03289_c0: 3alpha,7alpha,12alpha,24-tetrahydroxy-5beta-cholestanoyl-CoA:NAD+ oxidoreductase | NAD + 3alpha,7alpha,12alpha,24-Tetrahydroxy-5beta-cholestanoyl-CoA <=> H+ + NADH + 3alpha,7alpha,12alpha-Trihydroxy-5beta-24-oxocholestanoyl-CoA | cytosol | 1.1.1.35 | NC_011144_1_3649523_3651433 | -
rxn15495_c0: 3alpha,7alpha,12alpha,24-tetrahydroxy-5beta-cholestanoyl-CoA:NAD+ oxidoreductase | NAD + (24R,25R)-3alpha,7alpha,12alpha,24-Tetrahydroxy-5beta-cholestan-26- oyl-CoA <=> H+ + NADH + 3alpha,7alpha,12alpha-Trihydroxy-5beta-24-oxocholestanoyl-CoA | cytosol | 1.1.1.35 | NC_011144_1_3649523_3651433 | -
rxn03860_c0: (3S)-3-Hydroxyacyl-CoA:NAD+ oxidoreductase | NAD + (Hydroxymethylphenyl)succinyl-CoA <=> H+ + NADH + Benzoylsuccinyl-CoA | cytosol | 1.1.1.35 | NC_011144_1_3649523_3651433 | -
rxn04750_c0: (S)-3-hydroxyacyl-CoA:NAD+ oxidoreductase | H+ + NADH + 3-Oxoadipyl-CoA => NAD + (3S)-3-Hydroxyadipyl-CoA | cytosol | 1.1.1.35 | NC_011144_1_3649523_3651433 | -
rxn06037_c0: (3S)-3-Hydroxyacyl-CoA:NAD+ oxidoreductase | NAD + (S)-3-Hydroxyacyl-CoA <=> H+ + NADH + 3-Oxoacyl-CoA | cytosol | 1.1.1.35 | NC_011144_1_3649523_3651433 | -
rxn06777_c0: (S)-3-Hydroxytetradecanoyl-CoA:NAD+ oxidoreductase | H+ + NADH + 3-Oxotetradecanoyl-CoA => NAD + (S)-3-Hydroxytetradecanoyl-CoA | cytosol | 1.1.1.35 | NC_011144_1_3649523_3651433 | -
rxn07680_c0: rxn07680 | NAD + 3-Hydroxy-OPC8-CoA <=> H+ + NADH + 3-Oxo-OPC8-CoA | cytosol | 1.1.1.35 | NC_011144_1_3649523_3651433 | -
rxn07684_c0: rxn07684 | NAD + 3-Hydroxy-OPC6-CoA <=> H+ + NADH + 3-Oxo-OPC6-CoA | cytosol | 1.1.1.35 | NC_011144_1_3649523_3651433 | -
rxn07688_c0: rxn07688 | NAD + 3-Hydroxy-OPC4-CoA <=> H+ + NADH + 3-Oxo-OPC4-CoA | cytosol | 1.1.1.35 | NC_011144_1_3649523_3651433 | -
rxn07883_c0: 3-hydroxy-5-methylhex-4-enoyl-CoA:NAD+ oxidoreductase | NAD + 3-Hydroxy-5-methylhex-4-enoyl-CoA <=> H+ + NADH + 5-Methyl-3-oxo-4-hexenoyl-CoA | cytosol | 1.1.1.35 | NC_011144_1_3649523_3651433 | -
rxn08700_c0: 3-hydroxyacyl-CoA dehydrogenase (3-oxooctadecanoyl-CoA) | NAD + (S)-3-Hydroxyoctadecanoyl-CoA => H+ + NADH + 3-Oxostearoyl-CoA | cytosol | 1.1.1.35 | NC_011144_1_3649523_3651433 | -
rxn15510_c0: 3-Hydroxy-2-methylpropanoate:NAD+ oxidoreductase | NAD + (2R)-3-hydroxy-2-methylpropanoate <=> H+ + NADH + (2S)-2-methyl-3-oxopropanoate | cytosol | 1.1.1.35 | NC_011144_1_3649523_3651433 or NC_011144_1_1883576_1882701 | -

Genes: NC_011144_1_1249111_1247864, NC_011144_1_2245783_2244569, NC_011144_1_2677146_2675965, NC_011144_1_2871891_2870728, NC_011144_1_3651534_3652730, NC_011144_1_438655_439815, NC_011144_1_840349_839177, NC_011144_1_3651537_3652730, NC_011144_1_438649_439815, NC_011144_1_3649523_3651433, NC_011143_1_150531_147004, NC_011143_1_152182_150575, NC_011144_1_1883576_1882701, NC_011144_1_1461261_1462418, NC_011144_1_1885801_1884668, NC_011144_1_2678619_2677510, NC_011144_1_2740088_2738955, NC_011144_1_2898465_2897332, NC_011144_1_392326_391217, NC_011144_1_984620_985723